Pathway: Metabolic pathways - Nostoc edaphicum (part 1 of 7)
KEGG pathway ned01100
Organism: Nostoc edaphicum (Prokaryotes > Bacteria > Cyanobacteriota > Nostoc)
The steps and any description are KEGG's general ones. This genome's genes are matched to them by orthology.
Class: Pathway map

Fatty acid biosynthesis, elongation (module M00083, complete in this genome)
(1) Acetyl-[acyl-carrier protein] + Malonyl-[acyl-carrier protein] <=> Acetoacetyl-[acp]. Acetyl-[acyl-carrier protein] + Malonyl-[acyl-carrier protein] <=> Acetoacetyl-[acp] + CO2 + Acyl-carrier protein (R04355, EC 2.3.1.179). Catalysed by 3-oxoacyl-[acyl-carrier-protein] synthase II: HUN01_13875, fabF (HUN01_26835).
(2) Acetoacetyl-[acp] <=> (3R)-3-Hydroxybutanoyl-[acyl-carrier protein]. (3R)-3-Hydroxybutanoyl-[acyl-carrier protein] + NADP+ <=> Acetoacetyl-[acp] + NADPH + H+ (R04533, EC 1.1.1.100). Catalysed by 3-oxoacyl-[acyl-carrier protein] reductase: HUN01_01035, HUN01_01105, HUN01_11840, fabG (HUN01_13075), HUN01_28875.
(3) (3R)-3-Hydroxybutanoyl-[acyl-carrier protein] <=> But-2-enoyl-[acyl-carrier protein]. (3R)-3-Hydroxybutanoyl-[acyl-carrier protein] <=> But-2-enoyl-[acyl-carrier protein] + H2O (R04428, EC 4.2.1.59). Catalysed by 3-hydroxyacyl-[acyl-carrier-protein] dehydratase: fabZ (HUN01_12680).
(4) But-2-enoyl-[acyl-carrier protein] <=> Butyryl-[acp]. Butyryl-[acp] + NAD+ <=> But-2-enoyl-[acyl-carrier protein] + NADH + H+ (R04429, EC 1.3.1.9). Catalysed by enoyl-[acyl-carrier protein] reductase I: fabI (HUN01_27135). Alternatively: Butyryl-[acp] + NADP+ <=> But-2-enoyl-[acyl-carrier protein] + NADPH + H+ (R04430, EC 1.3.1.10). Catalysed by enoyl-[acyl-carrier protein] reductase I: fabI.
(5) Butyryl-[acp] + Malonyl-[acyl-carrier protein] <=> 3-Oxohexanoyl-[acp]. Butyryl-[acp] + Malonyl-[acyl-carrier protein] <=> 3-Oxohexanoyl-[acp] + CO2 + Acyl-carrier protein (R04952, EC 2.3.1.179). Catalysed by 3-oxoacyl-[acyl-carrier-protein] synthase II: HUN01_13875, fabF.
(6) 3-Oxohexanoyl-[acp] <=> (3R)-3-Hydroxyhexanoyl-[acyl-carrier protein]. (3R)-3-Hydroxyhexanoyl-[acyl-carrier protein] + NADP+ <=> 3-Oxohexanoyl-[acp] + NADPH + H+ (R04953, EC 1.1.1.100). Catalysed by 3-oxoacyl-[acyl-carrier protein] reductase: HUN01_01035, HUN01_01105, HUN01_11840, fabG, HUN01_28875.
(7) (3R)-3-Hydroxyhexanoyl-[acyl-carrier protein] <=> trans-Hex-2-enoyl-[acp]. (3R)-3-Hydroxyhexanoyl-[acyl-carrier protein] <=> trans-Hex-2-enoyl-[acp] + H2O (R04954, EC 4.2.1.59). Catalysed by 3-hydroxyacyl-[acyl-carrier-protein] dehydratase: fabZ.
(8) trans-Hex-2-enoyl-[acp] <=> Hexanoyl-[acp]. Hexanoyl-[acp] + NAD+ <=> trans-Hex-2-enoyl-[acp] + NADH + H+ (R04955, EC 1.3.1.9). Catalysed by enoyl-[acyl-carrier protein] reductase I: fabI. Alternatively: Hexanoyl-[acp] + NADP+ <=> trans-Hex-2-enoyl-[acp] + NADPH + H+ (R04956, EC 1.3.1.10). Catalysed by enoyl-[acyl-carrier protein] reductase I: fabI.
(9) Hexanoyl-[acp] + Malonyl-[acyl-carrier protein] <=> 3-Oxooctanoyl-[acp]. Hexanoyl-[acp] + Malonyl-[acyl-carrier protein] <=> 3-Oxooctanoyl-[acp] + CO2 + Acyl-carrier protein (R04957, EC 2.3.1.179). Catalysed by 3-oxoacyl-[acyl-carrier-protein] synthase II: HUN01_13875, fabF.
(10) 3-Oxooctanoyl-[acp] <=> (3R)-3-Hydroxyoctanoyl-[acyl-carrier protein]. (3R)-3-Hydroxyoctanoyl-[acyl-carrier protein] + NADP+ <=> 3-Oxooctanoyl-[acp] + NADPH + H+ (R04536, EC 1.1.1.100). Catalysed by 3-oxoacyl-[acyl-carrier protein] reductase: HUN01_01035, HUN01_01105, HUN01_11840, fabG, HUN01_28875.
(11) (3R)-3-Hydroxyoctanoyl-[acyl-carrier protein] <=> trans-Oct-2-enoyl-[acp]. (3R)-3-Hydroxyoctanoyl-[acyl-carrier protein] <=> trans-Oct-2-enoyl-[acp] + H2O (R04537, EC 4.2.1.59). Catalysed by 3-hydroxyacyl-[acyl-carrier-protein] dehydratase: fabZ.
(12) trans-Oct-2-enoyl-[acp] <=> Octanoyl-[acp]. Octanoyl-[acp] + NAD+ <=> trans-Oct-2-enoyl-[acp] + NADH + H+ (R04958, EC 1.3.1.9). Catalysed by enoyl-[acyl-carrier protein] reductase I: fabI. Alternatively: Octanoyl-[acp] + NADP+ <=> trans-Oct-2-enoyl-[acp] + NADPH + H+ (R04959, EC 1.3.1.10). Catalysed by enoyl-[acyl-carrier protein] reductase I: fabI.
(13) Octanoyl-[acp] + Malonyl-[acyl-carrier protein] <=> 3-Oxodecanoyl-[acp]. Octanoyl-[acp] + Malonyl-[acyl-carrier protein] <=> 3-Oxodecanoyl-[acp] + CO2 + Acyl-carrier protein (R04960, EC 2.3.1.179). Catalysed by 3-oxoacyl-[acyl-carrier-protein] synthase II: HUN01_13875, fabF.
(14) 3-Oxodecanoyl-[acp] <=> (3R)-3-Hydroxydecanoyl-[acyl-carrier protein]. (3R)-3-Hydroxydecanoyl-[acyl-carrier protein] + NADP+ <=> 3-Oxodecanoyl-[acp] + NADPH (R04534, EC 1.1.1.100). Catalysed by 3-oxoacyl-[acyl-carrier protein] reductase: HUN01_01035, HUN01_01105, HUN01_11840, fabG, HUN01_28875.
(15) (3R)-3-Hydroxydecanoyl-[acyl-carrier protein] <=> trans-Dec-2-enoyl-[acp]. (3R)-3-Hydroxydecanoyl-[acyl-carrier protein] <=> trans-Dec-2-enoyl-[acp] + H2O (R04535, EC 4.2.1.59). Catalysed by 3-hydroxyacyl-[acyl-carrier-protein] dehydratase: fabZ.
(16) trans-Dec-2-enoyl-[acp] <=> Decanoyl-[acp]. Decanoyl-[acp] + NAD+ <=> trans-Dec-2-enoyl-[acp] + NADH + H+ (R04961, EC 1.3.1.9). Catalysed by enoyl-[acyl-carrier protein] reductase I: fabI. Alternatively: Decanoyl-[acp] + NADP+ <=> trans-Dec-2-enoyl-[acp] + NADPH + H+ (R04962, EC 1.3.1.10). Catalysed by enoyl-[acyl-carrier protein] reductase I: fabI.
(17) Decanoyl-[acp] + Malonyl-[acyl-carrier protein] <=> 3-Oxododecanoyl-[acp]. Decanoyl-[acp] + Malonyl-[acyl-carrier protein] <=> 3-Oxododecanoyl-[acp] + CO2 + Acyl-carrier protein (R04963, EC 2.3.1.179). Catalysed by 3-oxoacyl-[acyl-carrier-protein] synthase II: HUN01_13875, fabF.
(18) 3-Oxododecanoyl-[acp] <=> (3R)-3-Hydroxydodecanoyl-[acyl-carrier protein]. (3R)-3-Hydroxydodecanoyl-[acyl-carrier protein] + NADP+ <=> 3-Oxododecanoyl-[acp] + NADPH + H+ (R04964, EC 1.1.1.100). Catalysed by 3-oxoacyl-[acyl-carrier protein] reductase: HUN01_01035, HUN01_01105, HUN01_11840, fabG, HUN01_28875.
(19) (3R)-3-Hydroxydodecanoyl-[acyl-carrier protein] <=> trans-Dodec-2-enoyl-[acp]. (3R)-3-Hydroxydodecanoyl-[acyl-carrier protein] <=> trans-Dodec-2-enoyl-[acp] + H2O (R04965, EC 4.2.1.59). Catalysed by 3-hydroxyacyl-[acyl-carrier-protein] dehydratase: fabZ.
(20) trans-Dodec-2-enoyl-[acp] <=> Dodecanoyl-[acyl-carrier protein]. Dodecanoyl-[acyl-carrier protein] + NAD+ <=> trans-Dodec-2-enoyl-[acp] + NADH + H+ (R04724, EC 1.3.1.9). Catalysed by enoyl-[acyl-carrier protein] reductase I: fabI. Alternatively: Dodecanoyl-[acyl-carrier protein] + NADP+ <=> trans-Dodec-2-enoyl-[acp] + NADPH + H+ (R04725, EC 1.3.1.10). Catalysed by enoyl-[acyl-carrier protein] reductase I: fabI.
(21) Dodecanoyl-[acyl-carrier protein] + Malonyl-[acyl-carrier protein] <=> 3-Oxotetradecanoyl-[acp]. Dodecanoyl-[acyl-carrier protein] + Malonyl-[acyl-carrier protein] <=> 3-Oxotetradecanoyl-[acp] + CO2 + Acyl-carrier protein (R04726, EC 2.3.1.179). Catalysed by 3-oxoacyl-[acyl-carrier-protein] synthase II: HUN01_13875, fabF.
(22) 3-Oxotetradecanoyl-[acp] <=> (3R)-3-Hydroxytetradecanoyl-[acyl-carrier protein]. (3R)-3-Hydroxytetradecanoyl-[acyl-carrier protein] + NADP+ <=> 3-Oxotetradecanoyl-[acp] + NADPH + H+ (R04566, EC 1.1.1.100). Catalysed by 3-oxoacyl-[acyl-carrier protein] reductase: HUN01_01035, HUN01_01105, HUN01_11840, fabG, HUN01_28875.
(23) (3R)-3-Hydroxytetradecanoyl-[acyl-carrier protein] <=> trans-Tetradec-2-enoyl-[acp]. (3R)-3-Hydroxytetradecanoyl-[acyl-carrier protein] <=> trans-Tetradec-2-enoyl-[acp] + H2O (R04568, EC 4.2.1.59). Catalysed by 3-hydroxyacyl-[acyl-carrier-protein] dehydratase: fabZ.
(24) trans-Tetradec-2-enoyl-[acp] <=> Tetradecanoyl-[acp]. Tetradecanoyl-[acp] + NAD+ <=> trans-Tetradec-2-enoyl-[acp] + NADH + H+ (R04966, EC 1.3.1.9). Catalysed by enoyl-[acyl-carrier protein] reductase I: fabI. Alternatively: Tetradecanoyl-[acp] + NADP+ <=> trans-Tetradec-2-enoyl-[acp] + NADPH + H+ (R04967, EC 1.3.1.10). Catalysed by enoyl-[acyl-carrier protein] reductase I: fabI.
(25) Tetradecanoyl-[acp] + Malonyl-[acyl-carrier protein] <=> 3-Oxohexadecanoyl-[acp]. Tetradecanoyl-[acp] + Malonyl-[acyl-carrier protein] <=> 3-Oxohexadecanoyl-[acp] + CO2 + Acyl-carrier protein (R04968, EC 2.3.1.179). Catalysed by 3-oxoacyl-[acyl-carrier-protein] synthase II: HUN01_13875, fabF.
(26) 3-Oxohexadecanoyl-[acp] <=> (3R)-3-Hydroxypalmitoyl-[acyl-carrier protein]. (3R)-3-Hydroxypalmitoyl-[acyl-carrier protein] + NADP+ <=> 3-Oxohexadecanoyl-[acp] + NADPH + H+ (R04543, EC 1.1.1.100). Catalysed by 3-oxoacyl-[acyl-carrier protein] reductase: HUN01_01035, HUN01_01105, HUN01_11840, fabG, HUN01_28875.
(27) (3R)-3-Hydroxypalmitoyl-[acyl-carrier protein] <=> trans-Hexadec-2-enoyl-[acp]. (3R)-3-Hydroxypalmitoyl-[acyl-carrier protein] <=> trans-Hexadec-2-enoyl-[acp] + H2O (R04544, EC 4.2.1.59). Catalysed by 3-hydroxyacyl-[acyl-carrier-protein] dehydratase: fabZ.
(28) trans-Hexadec-2-enoyl-[acp] <=> Hexadecanoyl-[acp]. Hexadecanoyl-[acp] + NAD+ <=> trans-Hexadec-2-enoyl-[acp] + NADH + H+ (R04969, EC 1.3.1.9). Catalysed by enoyl-[acyl-carrier protein] reductase I: fabI. Alternatively: Hexadecanoyl-[acp] + NADP+ <=> trans-Hexadec-2-enoyl-[acp] + NADPH + H+ (R04970, EC 1.3.1.10). Catalysed by enoyl-[acyl-carrier protein] reductase I: fabI.

Reductive pentose phosphate cycle (Calvin cycle) (module M00165, complete in this genome)
(1) CO2 + D-Ribulose 1,5-bisphosphate <=> 3-Phospho-D-glycerate. D-Ribulose 1,5-bisphosphate + CO2 + H2O <=> 2 3-Phospho-D-glycerate (R00024, EC 4.1.1.39). Catalysed by ribulose-bisphosphate carboxylase large chain: HUN01_08690; ribulose-bisphosphate carboxylase small chain: HUN01_08700.
(2) 3-Phospho-D-glycerate <=> 3-Phospho-D-glyceroyl phosphate. ATP + 3-Phospho-D-glycerate <=> ADP + 3-Phospho-D-glyceroyl phosphate (R01512, EC 2.7.2.3). Catalysed by phosphoglycerate kinase: HUN01_27045.
(3) 3-Phospho-D-glyceroyl phosphate <=> D-Glyceraldehyde 3-phosphate. D-Glyceraldehyde 3-phosphate + Orthophosphate + NAD+ <=> 3-Phospho-D-glyceroyl phosphate + NADH + H+ (R01061, EC 1.2.1.12, 1.2.1.59). Catalysed by glyceraldehyde 3-phosphate dehydrogenase (phosphorylating): gap (HUN01_12545); glyceraldehyde-3-phosphate dehydrogenase (NAD(P)+) (phosphorylating): HUN01_22660. Alternatively: D-Glyceraldehyde 3-phosphate + Orthophosphate + NADP+ <=> 3-Phospho-D-glyceroyl phosphate + NADPH + H+ (R01063, EC 1.2.1.59). Catalysed by glyceraldehyde-3-phosphate dehydrogenase (NAD(P)+) (phosphorylating): HUN01_22660.
(4) D-Glyceraldehyde 3-phosphate <=> Glycerone phosphate (R01015, EC 5.3.1.1). Catalysed by triosephosphate isomerase (TIM): HUN01_26105.
(5) D-Glyceraldehyde 3-phosphate + Glycerone phosphate <=> D-Fructose 1,6-bisphosphate. D-Fructose 1,6-bisphosphate <=> Glycerone phosphate + D-Glyceraldehyde 3-phosphate (R01068, EC 4.1.2.13). Catalysed by fructose-bisphosphate aldolase, class II: fba (HUN01_16195); fructose-bisphosphate aldolase, class I: HUN01_34235.
(6) D-Fructose 1,6-bisphosphate <=> D-Fructose 6-phosphate. D-Fructose 1,6-bisphosphate + H2O <=> D-Fructose 6-phosphate + Orthophosphate (R00762, EC 3.1.3.11). Catalysed by fructose-1,6-bisphosphatase I: fbp (HUN01_10230); fructose-1,6-bisphosphatase II / sedoheptulose-1,7-bisphosphatase: glpX (HUN01_14640).
(7) D-Fructose 6-phosphate + D-Glyceraldehyde 3-phosphate <=> D-Erythrose 4-phosphate + D-Xylulose 5-phosphate (R01067, EC 2.2.1.1). Catalysed by transketolase: tkt (HUN01_26840).
(8) D-Erythrose 4-phosphate + Glycerone phosphate <=> Sedoheptulose 1,7-bisphosphate. Sedoheptulose 1,7-bisphosphate <=> Glycerone phosphate + D-Erythrose 4-phosphate (R01829, EC 4.1.2.13). Catalysed by fructose-bisphosphate aldolase, class II: fba; fructose-bisphosphate aldolase, class I: HUN01_34235.
(9) From the product of step 7: D-Erythrose 4-phosphate + D-Fructose 6-phosphate <=> Sedoheptulose 7-phosphate + D-Glyceraldehyde 3-phosphate. Sedoheptulose 7-phosphate + D-Glyceraldehyde 3-phosphate <=> D-Erythrose 4-phosphate + D-Fructose 6-phosphate (R08575, EC 2.2.1.2). Catalysed by transaldolase: tal (HUN01_10235), HUN01_11665, HUN01_12555.
(10) From the product of step 8: Sedoheptulose 1,7-bisphosphate <=> Sedoheptulose 7-phosphate. Sedoheptulose 1,7-bisphosphate + H2O <=> Sedoheptulose 7-phosphate + Orthophosphate (R01845, EC 3.1.3.11, 3.1.3.37). Catalysed by fructose-1,6-bisphosphatase II / sedoheptulose-1,7-bisphosphatase: glpX.
(11) Sedoheptulose 7-phosphate + D-Glyceraldehyde 3-phosphate <=> D-Ribose 5-phosphate + D-Xylulose 5-phosphate (R01641, EC 2.2.1.1). Catalysed by transketolase: tkt.
(12) D-Ribose 5-phosphate <=> D-Ribulose 5-phosphate (R01056, EC 5.3.1.6). Catalysed by ribose 5-phosphate isomerase A: rpiA (HUN01_31870); ribose 5-phosphate isomerase B: HUN01_29710.
(13) From the product of step 11: D-Xylulose 5-phosphate <=> D-Ribulose 5-phosphate. D-Ribulose 5-phosphate <=> D-Xylulose 5-phosphate (R01529, EC 5.1.3.1). Catalysed by ribulose-phosphate 3-epimerase: HUN01_12870.
(14) D-Ribulose 5-phosphate <=> D-Ribulose 1,5-bisphosphate. ATP + D-Ribulose 5-phosphate <=> ADP + D-Ribulose 1,5-bisphosphate (R01523, EC 2.7.1.19). Catalysed by phosphoribulokinase: HUN01_16945, HUN01_28390.

Tocopherol/tocotorienol biosynthesis, homogentisate + phytyl/geranylgeranyl-PP => tocopherol/tocotorienol (module M00112, complete in this genome)
(1) Phytyl diphosphate + Homogentisate <=> 2-Methyl-6-phytylquinol. Phytyl diphosphate + Homogentisate <=> 2-Methyl-6-phytylquinol + Diphosphate + CO2 (R07500, EC 2.5.1.115). Catalysed by homogentisate phytyltransferase / homogentisate geranylgeranyltransferase: HUN01_03280.
(2) 2-Methyl-6-phytylquinol <=> 2,3-Dimethyl-5-phytylquinol. 2-Methyl-6-phytylquinol + S-Adenosyl-L-methionine <=> 2,3-Dimethyl-5-phytylquinol + S-Adenosyl-L-homocysteine (R07501, EC 2.1.1.295). Catalysed by MPBQ/MSBQ methyltransferase: HUN01_01475, HUN01_02990.
(3) 2,3-Dimethyl-5-phytylquinol <=> gamma-Tocopherol (R07502, EC 5.5.1.24). Catalysed by tocopherol cyclase: HUN01_08115.
(4) gamma-Tocopherol <=> alpha-Tocopherol. S-Adenosyl-L-methionine + gamma-Tocopherol <=> S-Adenosyl-L-homocysteine + alpha-Tocopherol (R07236, EC 2.1.1.95). Catalysed by tocopherol O-methyltransferase: HUN01_03345.
(5) From the product of step 1: 2-Methyl-6-phytylquinol <=> delta-Tocopherol (R07503, EC 5.5.1.24). Catalysed by tocopherol cyclase: HUN01_08115.
(6) delta-Tocopherol <=> beta-Tocopherol. delta-Tocopherol + S-Adenosyl-L-methionine <=> beta-Tocopherol + S-Adenosyl-L-homocysteine (R07504, EC 2.1.1.95). Catalysed by tocopherol O-methyltransferase: HUN01_03345.
(7) From the substrate of step 1: Geranylgeranyl diphosphate + Homogentisate <=> 6-Geranylgeranyl-2-methylbenzene-1,4-diol. Geranylgeranyl diphosphate + Homogentisate <=> Diphosphate + 6-Geranylgeranyl-2-methylbenzene-1,4-diol + CO2 (R10708, EC 2.5.1.116). Catalysed by homogentisate phytyltransferase / homogentisate geranylgeranyltransferase: HUN01_03280.
(8) 6-Geranylgeranyl-2-methylbenzene-1,4-diol <=> 6-Geranylgeranyl-2,3-dimethylbenzene-1,4-diol. S-Adenosyl-L-methionine + 6-Geranylgeranyl-2-methylbenzene-1,4-diol <=> S-Adenosyl-L-homocysteine + 6-Geranylgeranyl-2,3-dimethylbenzene-1,4-diol (R10710, EC 2.1.1.295). Catalysed by MPBQ/MSBQ methyltransferase: HUN01_01475, HUN01_02990.
(9) 6-Geranylgeranyl-2,3-dimethylbenzene-1,4-diol <=> gamma-Tocotrienol. gamma-Tocotrienol <=> 6-Geranylgeranyl-2,3-dimethylbenzene-1,4-diol (R10624, EC 5.5.1.24). Catalysed by tocopherol cyclase: HUN01_08115.
(10) gamma-Tocotrienol <=> alpha-Tocotrienol. S-Adenosyl-L-methionine + gamma-Tocotrienol <=> S-Adenosyl-L-homocysteine + alpha-Tocotrienol (R10491, EC 2.1.1.95). Catalysed by tocopherol O-methyltransferase: HUN01_03345.
(11) From the product of step 7: 6-Geranylgeranyl-2-methylbenzene-1,4-diol <=> delta-Tocotrienol. delta-Tocotrienol <=> 6-Geranylgeranyl-2-methylbenzene-1,4-diol (R10623, EC 5.5.1.24). Catalysed by tocopherol cyclase: HUN01_08115.
(12) delta-Tocotrienol <=> beta-Tocotrienol. S-Adenosyl-L-methionine + delta-Tocotrienol <=> S-Adenosyl-L-homocysteine + beta-Tocotrienol (R10492, EC 2.1.1.95). Catalysed by tocopherol O-methyltransferase: HUN01_03345.

De novo purine biosynthesis, PRPP + glutamine => IMP (module M00048, complete in this genome)
(1) 5-Phospho-alpha-D-ribose 1-diphosphate + L-Glutamine <=> 5-Phosphoribosylamine. 5-Phosphoribosylamine + Diphosphate + L-Glutamate <=> L-Glutamine + 5-Phospho-alpha-D-ribose 1-diphosphate + H2O (R01072, EC 2.4.2.14). Catalysed by amidophosphoribosyltransferase: HUN01_21225.
(2) 5-Phosphoribosylamine <=> 5'-Phosphoribosylglycinamide. ATP + 5-Phosphoribosylamine + Glycine <=> ADP + Orthophosphate + 5'-Phosphoribosylglycinamide (R04144, EC 6.3.4.13). Catalysed by phosphoribosylamine---glycine ligase: purD (HUN01_03770).
(3) 5'-Phosphoribosylglycinamide <=> 5'-Phosphoribosyl-N-formylglycinamide. 10-Formyltetrahydrofolate + 5'-Phosphoribosylglycinamide <=> Tetrahydrofolate + 5'-Phosphoribosyl-N-formylglycinamide (R04325, EC 2.1.2.2). Catalysed by phosphoribosylglycinamide formyltransferase 1: HUN01_12310. Alternatively: Formate + ATP + 5'-Phosphoribosylglycinamide <=> ADP + Orthophosphate + 5'-Phosphoribosyl-N-formylglycinamide (R06974, EC 6.3.1.21). Catalysed by phosphoribosylglycinamide formyltransferase 2: purT (HUN01_16535).
(4) 5'-Phosphoribosyl-N-formylglycinamide <=> 2-(Formamido)-N1-(5'-phosphoribosyl)acetamidine. ATP + 5'-Phosphoribosyl-N-formylglycinamide + L-Glutamine + H2O <=> ADP + Orthophosphate + 2-(Formamido)-N1-(5'-phosphoribosyl)acetamidine + L-Glutamate (R04463, EC 6.3.5.3). Catalysed by phosphoribosylformylglycinamidine synthase subunit PurS: purS (HUN01_09645); phosphoribosylformylglycinamidine synthase subunit PurQ / glutaminase: purQ (HUN01_09640); phosphoribosylformylglycinamidine synthase subunit PurL: purL (HUN01_21230).
(5) 2-(Formamido)-N1-(5'-phosphoribosyl)acetamidine <=> Aminoimidazole ribotide. ATP + 2-(Formamido)-N1-(5'-phosphoribosyl)acetamidine <=> ADP + Orthophosphate + Aminoimidazole ribotide (R04208, EC 6.3.3.1). Catalysed by phosphoribosylformylglycinamidine cyclo-ligase: HUN01_28710.
(6) Aminoimidazole ribotide <=> 5-Carboxyamino-1-(5-phospho-D-ribosyl)imidazole. ATP + Aminoimidazole ribotide + HCO3- <=> ADP + Orthophosphate + 5-Carboxyamino-1-(5-phospho-D-ribosyl)imidazole (R07404, EC 6.3.4.18). Catalysed by 5-(carboxyamino)imidazole ribonucleotide synthase: HUN01_04390.
(7) 5-Carboxyamino-1-(5-phospho-D-ribosyl)imidazole <=> 1-(5-Phospho-D-ribosyl)-5-amino-4-imidazolecarboxylate (R07405, EC 5.4.99.18). Catalysed by 5-(carboxyamino)imidazole ribonucleotide mutase: purE (HUN01_02885).
(8) 1-(5-Phospho-D-ribosyl)-5-amino-4-imidazolecarboxylate <=> 1-(5'-Phosphoribosyl)-5-amino-4-(N-succinocarboxamide)-imidazole. ATP + 1-(5-Phospho-D-ribosyl)-5-amino-4-imidazolecarboxylate + L-Aspartate <=> ADP + Orthophosphate + 1-(5'-Phosphoribosyl)-5-amino-4-(N-succinocarboxamide)-imidazole (R04591, EC 6.3.2.6). Catalysed by phosphoribosylaminoimidazole-succinocarboxamide synthase: HUN01_12665.
(9) 1-(5'-Phosphoribosyl)-5-amino-4-(N-succinocarboxamide)-imidazole <=> 1-(5'-Phosphoribosyl)-5-amino-4-imidazolecarboxamide. 1-(5'-Phosphoribosyl)-5-amino-4-(N-succinocarboxamide)-imidazole <=> Fumarate + 1-(5'-Phosphoribosyl)-5-amino-4-imidazolecarboxamide (R04559, EC 4.3.2.2). Catalysed by adenylosuccinate lyase: HUN01_28970.
(10) 1-(5'-Phosphoribosyl)-5-amino-4-imidazolecarboxamide <=> 1-(5'-Phosphoribosyl)-5-formamido-4-imidazolecarboxamide. 10-Formyltetrahydrofolate + 1-(5'-Phosphoribosyl)-5-amino-4-imidazolecarboxamide <=> Tetrahydrofolate + 1-(5'-Phosphoribosyl)-5-formamido-4-imidazolecarboxamide (R04560, EC 2.1.2.3). Catalysed by phosphoribosylaminoimidazolecarboxamide formyltransferase / IMP cyclohydrolase: purH (HUN01_19705).
(11) 1-(5'-Phosphoribosyl)-5-formamido-4-imidazolecarboxamide <=> IMP. IMP + H2O <=> 1-(5'-Phosphoribosyl)-5-formamido-4-imidazolecarboxamide (R01127, EC 3.5.4.10). Catalysed by phosphoribosylaminoimidazolecarboxamide formyltransferase / IMP cyclohydrolase: purH.

Pentose phosphate pathway (Pentose phosphate cycle) (module M00004, complete in this genome)
(1) beta-D-Glucose 6-phosphate <=> D-Glucono-1,5-lactone 6-phosphate. beta-D-Glucose 6-phosphate + NADP+ <=> D-Glucono-1,5-lactone 6-phosphate + NADPH + H+ (R02736, EC 1.1.1.363, 1.1.1.49). Catalysed by glucose-6-phosphate 1-dehydrogenase: HUN01_10240. Alternatively: beta-D-Glucose 6-phosphate + NAD+ <=> D-Glucono-1,5-lactone 6-phosphate + NADH + H+ (R10907, EC 1.1.1.363). Catalysed by glucose-6-phosphate 1-dehydrogenase: HUN01_10240.
(2) D-Glucono-1,5-lactone 6-phosphate <=> 6-Phospho-D-gluconate. D-Glucono-1,5-lactone 6-phosphate + H2O <=> 6-Phospho-D-gluconate (R02035, EC 3.1.1.31). Catalysed by 6-phosphogluconolactonase: pgl (HUN01_03650).
(3) 6-Phospho-D-gluconate <=> D-Ribulose 5-phosphate. 6-Phospho-D-gluconate + NADP+ <=> D-Ribulose 5-phosphate + CO2 + NADPH + H+ (R01528, EC 1.1.1.44). Catalysed by 6-phosphogluconate dehydrogenase: gndA (HUN01_07975). Alternatively: 6-Phospho-D-gluconate + NAD+ <=> D-Ribulose 5-phosphate + CO2 + NADH + H+ (R10221, EC 1.1.1.343). Catalysed by 6-phosphogluconate dehydrogenase: gndA.
(4) D-Ribulose 5-phosphate <=> D-Xylulose 5-phosphate. Reaction R01529 (HUN01_12870), as in step 13 of module M00165.
(5) From the product of step 3: D-Ribulose 5-phosphate <=> D-Ribose 5-phosphate. Reaction R01056 (rpiA, HUN01_29710), as in step 12 of module M00165.
(6) D-Ribose 5-phosphate + D-Xylulose 5-phosphate <=> Sedoheptulose 7-phosphate + D-Glyceraldehyde 3-phosphate. Reaction R01641 (tkt), as in step 11 of module M00165.
(7) Sedoheptulose 7-phosphate + D-Glyceraldehyde 3-phosphate <=> D-Erythrose 4-phosphate + D-Fructose 6-phosphate. Reaction R08575 (tal, HUN01_11665, HUN01_12555), as in step 9 of module M00165.
(8) D-Erythrose 4-phosphate + D-Xylulose 5-phosphate <=> D-Fructose 6-phosphate + D-Glyceraldehyde 3-phosphate. Reaction R01067 (tkt), as in step 7 of module M00165.
(9) D-Fructose 6-phosphate <=> alpha-D-Glucose 6-phosphate. alpha-D-Glucose 6-phosphate <=> D-Fructose 6-phosphate (R13199, EC 5.3.1.9). Catalysed by glucose-6-phosphate isomerase: HUN01_14590.
(10) alpha-D-Glucose 6-phosphate <=> beta-D-Glucose 6-phosphate (R02739, EC 5.3.1.9). Catalysed by glucose-6-phosphate isomerase: HUN01_14590.

Glycolysis (Embden-Meyerhof pathway), glucose => pyruvate (module M00001, complete in this genome)
(1) alpha-D-Glucose <=> alpha-D-Glucose 6-phosphate. ATP + alpha-D-Glucose <=> ADP + alpha-D-Glucose 6-phosphate (R01786, EC 2.7.1.2). Catalysed by glucokinase: HUN01_16895; glucokinase: HUN01_03445, HUN01_04975. Alternatively: Polyphosphate + alpha-D-Glucose <=> Polyphosphate + alpha-D-Glucose 6-phosphate (R02189, EC 2.7.1.63). Catalysed by polyphosphate glucokinase: HUN01_05910.
(2) alpha-D-Glucose 6-phosphate <=> D-Fructose 6-phosphate. Reaction R13199 (HUN01_14590), as in step 9 of module M00004.
(3) D-Fructose 6-phosphate <=> D-Fructose 1,6-bisphosphate. ATP + D-Fructose 6-phosphate <=> ADP + D-Fructose 1,6-bisphosphate (R00756, EC 2.7.1.11). Catalysed by ATP-dependent phosphofructokinase / diphosphate-dependent phosphofructokinase: HUN01_22430.
(4) D-Fructose 1,6-bisphosphate <=> Glycerone phosphate + D-Glyceraldehyde 3-phosphate. Reaction R01068 (fba, HUN01_34235), as in step 5 of module M00165.
(5) Glycerone phosphate <=> D-Glyceraldehyde 3-phosphate. Reaction R01015 (HUN01_26105), as in step 4 of module M00165.
(6) D-Glyceraldehyde 3-phosphate <=> 3-Phospho-D-glyceroyl phosphate. Reaction R01061 (gap, HUN01_22660), as in step 3 of module M00165. Alternatively: Reaction R01063 (HUN01_22660), as in step 3 of module M00165.
(7) 3-Phospho-D-glyceroyl phosphate <=> 3-Phospho-D-glycerate. Reaction R01512 (HUN01_27045), as in step 2 of module M00165.
(8) 3-Phospho-D-glycerate <=> 2-Phospho-D-glycerate. 2-Phospho-D-glycerate <=> 3-Phospho-D-glycerate (R01518, EC 5.4.2.12). Catalysed by 2,3-bisphosphoglycerate-independent phosphoglycerate mutase: HUN01_26595.
(9) 2-Phospho-D-glycerate <=> Phosphoenolpyruvate. 2-Phospho-D-glycerate <=> Phosphoenolpyruvate + H2O (R00658, EC 4.2.1.11). Catalysed by enolase 1/2/3: eno (HUN01_20645).
(10) Phosphoenolpyruvate <=> Pyruvate. ATP + Pyruvate <=> ADP + Phosphoenolpyruvate (R00200, EC 2.7.1.40). Catalysed by pyruvate kinase: pyk (HUN01_05535), pyk (HUN01_12550).

Heme biosynthesis, plants and bacteria, glutamate => heme (module M00121, complete in this genome)
(1) L-Glutamate <=> L-Glutamyl-tRNA(Glu). tRNA(Glu) + L-Glutamate + ATP <=> L-Glutamyl-tRNA(Glu) + Diphosphate + AMP (R05578, EC 6.1.1.17). Catalysed by glutamyl-tRNA synthetase: HUN01_15635.
(2) L-Glutamyl-tRNA(Glu) <=> (S)-4-Amino-5-oxopentanoate. L-Glutamyl-tRNA(Glu) + NADPH + H+ <=> (S)-4-Amino-5-oxopentanoate + tRNA(Glu) + NADP+ (R04109, EC 1.2.1.70). Catalysed by glutamyl-tRNA reductase: HUN01_04275, HUN01_14635.
(3) (S)-4-Amino-5-oxopentanoate <=> 5-Aminolevulinate. 5-Aminolevulinate <=> (S)-4-Amino-5-oxopentanoate (R02272, EC 5.4.3.8). Catalysed by glutamate-1-semialdehyde 2,1-aminomutase: hemL (HUN01_04220), HUN01_10100, hemL (HUN01_11880).
(4) 5-Aminolevulinate <=> Porphobilinogen. 2 5-Aminolevulinate <=> Porphobilinogen + 2 H2O (R00036, EC 4.2.1.24). Catalysed by porphobilinogen synthase: hemB (HUN01_04255), hemB (HUN01_14990).
(5) Porphobilinogen <=> Hydroxymethylbilane. 4 Porphobilinogen + H2O <=> Hydroxymethylbilane + 4 Ammonia (R00084, EC 2.5.1.61). Catalysed by hydroxymethylbilane synthase: hemC (HUN01_04260), hemC (HUN01_15280).
(6) Hydroxymethylbilane <=> Uroporphyrinogen III. Hydroxymethylbilane <=> Uroporphyrinogen III + H2O (R03165, EC 4.2.1.75). Catalysed by uroporphyrinogen-III synthase: HUN01_11480; uroporphyrinogen III methyltransferase / synthase: cobA (HUN01_03305).
(7) Uroporphyrinogen III <=> Coproporphyrinogen III. Uroporphyrinogen III <=> Coproporphyrinogen III + 4 CO2 (R03197, EC 4.1.1.37). Catalysed by uroporphyrinogen decarboxylase: HUN01_04265, HUN01_06570.
(8) Coproporphyrinogen III <=> Protoporphyrinogen IX. Coproporphyrinogen III + Oxygen <=> Protoporphyrinogen IX + 2 CO2 + 2 H2O (R03220, EC 1.3.3.3). Catalysed by coproporphyrinogen III oxidase: hemF (HUN01_02970), hemF (HUN01_04245), hemF (HUN01_04290), hemF (HUN01_17635). Alternatively: Coproporphyrinogen III + 2 S-Adenosyl-L-methionine <=> Protoporphyrinogen IX + 2 CO2 + 2 L-Methionine + 2 5'-Deoxyadenosine (R06895, EC 1.3.98.3). Catalysed by oxygen-independent coproporphyrinogen III oxidase: hemN (HUN01_30815).
(9) Protoporphyrinogen IX <=> Protoporphyrin. Protoporphyrinogen IX + 3 Acceptor <=> Protoporphyrin + 3 Reduced acceptor (R12605, EC 1.3.99.-). Catalysed by protoporphyrinogen IX oxidase: hemJ (HUN01_25610).
(10) Protoporphyrin <=> Heme. Protoporphyrin + Fe2+ <=> Heme + 2 H+ (R00310, EC 4.98.1.1). Catalysed by protoporphyrin/coproporphyrin ferrochelatase: HUN01_28980, HUN01_32875.

Lycopene biosynthesis, geranylgeranyl-PP => lycopene (module M00097, complete in this genome)
(1) Geranylgeranyl diphosphate <=> Prephytoene diphosphate. 2 Geranylgeranyl diphosphate <=> Diphosphate + Prephytoene diphosphate (R02065, EC 2.5.1.32). Catalysed by 15-cis-phytoene synthase: HUN01_16245.
(2) Prephytoene diphosphate <=> 15-cis-Phytoene. Prephytoene diphosphate <=> Diphosphate + 15-cis-Phytoene (R04218, EC 2.5.1.32). Catalysed by 15-cis-phytoene synthase: HUN01_16245.
(3) 15-cis-Phytoene <=> 15,9'-dicis-Phytofluene. 15-cis-Phytoene + Plastoquinone <=> 15,9'-dicis-Phytofluene + Plastoquinol (R09653, EC 1.3.5.5). Catalysed by 15-cis-phytoene desaturase: pds (HUN01_16250).
(4) 15,9'-dicis-Phytofluene <=> 9,15,9'-tricis-zeta-Carotene. 15,9'-dicis-Phytofluene + Plastoquinone <=> 9,15,9'-tricis-zeta-Carotene + Plastoquinol (R09654, EC 1.3.5.5). Catalysed by 15-cis-phytoene desaturase: pds.
(5) 9,15,9'-tricis-zeta-Carotene <=> 9,9'-dicis-zeta-Carotene (R09655, EC 5.2.1.12). Catalysed by zeta-carotene isomerase: HUN01_31110.
(6) 9,9'-dicis-zeta-Carotene <=> 7,9,9'-tricis-Neurosporene. 9,9'-dicis-zeta-Carotene + Quinone <=> 7,9,9'-tricis-Neurosporene + Hydroquinone (R09656, EC 1.3.5.6). Catalysed by zeta-carotene desaturase: zds (HUN01_23865).
(7) 7,9,9'-tricis-Neurosporene <=> 7,9,7',9'-tetracis-Lycopene. 7,9,9'-tricis-Neurosporene + Quinone <=> 7,9,7',9'-tetracis-Lycopene + Hydroquinone (R09658, EC 1.3.5.6). Catalysed by zeta-carotene desaturase: zds.
(8) 7,9,7',9'-tetracis-Lycopene <=> Lycopene (R07512, EC 5.2.1.13). Catalysed by prolycopene isomerase: crtH (HUN01_22360).
(9) From the product of step 2: 15-cis-Phytoene <=> all-trans-Phytofluene. Reaction R09692. No gene is listed for this step.
(10) all-trans-Phytofluene <=> all-trans-zeta-Carotene. all-trans-Phytofluene + Acceptor <=> all-trans-zeta-Carotene + Reduced acceptor (R04787, EC 1.3.5.5). Catalysed by 15-cis-phytoene desaturase: pds.
(11) all-trans-zeta-Carotene <=> all-trans-Neurosporene. all-trans-zeta-Carotene + Reduced acceptor + Oxygen <=> all-trans-Neurosporene + 2 H2O + Acceptor (R04798, EC 1.3.5.6). Catalysed by zeta-carotene desaturase: zds.
(12) all-trans-Neurosporene <=> Lycopene. all-trans-Neurosporene + Reduced acceptor + Oxygen <=> Lycopene + Acceptor + 2 H2O (R04800, EC 1.3.5.6). Catalysed by zeta-carotene desaturase: zds.

Phylloquinone biosynthesis, chorismate (+ phytyl-PP) => phylloquinol (module M00932, complete in this genome)
(1) Chorismate <=> Isochorismate (R01717, EC 5.4.4.2). Catalysed by menaquinone-specific isochorismate synthase: HUN01_21620.
(2) Isochorismate <=> 2-Succinyl-5-enolpyruvyl-6-hydroxy-3-cyclohexene-1-carboxylate. Isochorismate + 2-Oxoglutarate <=> 2-Succinyl-5-enolpyruvyl-6-hydroxy-3-cyclohexene-1-carboxylate + CO2 (R08165, EC 2.2.1.9). Catalysed by 2-succinyl-5-enolpyruvyl-6-hydroxy-3-cyclohexene-1-carboxylate synthase: menD (HUN01_14325).
(3) 2-Succinyl-5-enolpyruvyl-6-hydroxy-3-cyclohexene-1-carboxylate <=> (1R,6R)-6-Hydroxy-2-succinylcyclohexa-2,4-diene-1-carboxylate. 2-Succinyl-5-enolpyruvyl-6-hydroxy-3-cyclohexene-1-carboxylate <=> (1R,6R)-6-Hydroxy-2-succinylcyclohexa-2,4-diene-1-carboxylate + Pyruvate (R08166, EC 4.2.99.20). Catalysed by 2-succinyl-6-hydroxy-2,4-cyclohexadiene-1-carboxylate synthase: menH (HUN01_27490).
(4) (1R,6R)-6-Hydroxy-2-succinylcyclohexa-2,4-diene-1-carboxylate <=> 2-Succinylbenzoate. 2-Succinylbenzoate + H2O <=> (1R,6R)-6-Hydroxy-2-succinylcyclohexa-2,4-diene-1-carboxylate (R04031, EC 4.2.1.113). Catalysed by o-succinylbenzoate synthase: HUN01_21630.
(5) 2-Succinylbenzoate <=> 2-Succinylbenzoyl-CoA. ATP + 2-Succinylbenzoate + CoA <=> AMP + Diphosphate + 2-Succinylbenzoyl-CoA (R04030, EC 6.2.1.26). Catalysed by o-succinylbenzoate---CoA ligase: HUN01_21635.
(6) 2-Succinylbenzoyl-CoA <=> 1,4-Dihydroxy-2-naphthoyl-CoA. 2-Succinylbenzoyl-CoA <=> 1,4-Dihydroxy-2-naphthoyl-CoA + H2O (R07263, EC 4.1.3.36). Catalysed by naphthoate synthase: menB (HUN01_14340).
(7) 1,4-Dihydroxy-2-naphthoyl-CoA <=> 1,4-Dihydroxy-2-naphthoate. 1,4-Dihydroxy-2-naphthoyl-CoA + H2O <=> 1,4-Dihydroxy-2-naphthoate + CoA (R07262, EC 3.1.2.28). Catalysed by 1,4-dihydroxy-2-naphthoyl-CoA hydrolase: HUN01_21640.
(8) 1,4-Dihydroxy-2-naphthoate <=> 2-Carboxy-1,4-naphthoquinone. Reaction R12254. No gene is listed for this step.
(9) 2-Carboxy-1,4-naphthoquinone + Phytyl diphosphate <=> 2-Phytyl-1,4-naphthoquinone. Phytyl diphosphate + 2-Carboxy-1,4-naphthoquinone <=> 2-Phytyl-1,4-naphthoquinone + Diphosphate + CO2 (R12255, EC 2.5.1.130). Catalysed by 2-carboxy-1,4-naphthoquinone phytyltransferase: HUN01_21625.
(10) 2-Phytyl-1,4-naphthoquinone <=> Demethylphylloquinol. 2-Phytyl-1,4-naphthoquinone + NADPH + H+ <=> Demethylphylloquinol + NADP+ (R11061, EC 1.6.5.12). Catalysed by demethylphylloquinone reductase: HUN01_32080.
(11) Demethylphylloquinol <=> Phylloquinol. Demethylphylloquinol + S-Adenosyl-L-methionine <=> Phylloquinol + S-Adenosyl-L-homocysteine (R04994, EC 2.1.1.329). Catalysed by demethylphylloquinol methyltransferase: ubiE (HUN01_23220).
